# Triacylglycerol metabolism TG(12:0/15:0/20:0) (PW007743)

Organism: Saccharomyces cerevisiae S288C
Source: YMDB

## Reactions of these enzymes among the pathway's metabolites
1. DG(12:0/20:0/0:0) + Cytidine triphosphate => PA(12:0/20:0) + Hydrogen Ion + CDP; enzyme: CTP-dependent diacylglycerol kinase 1 (DGK1)
2. PA(12:0/20:0) + Water => DG(12:0/20:0/0:0) + Phosphate; enzyme: Phosphatidic acid phosphohydrolase 1 (PAH1)
3. DG(12:0/20:0/0:0) + water => hydron + Palmitic acid + MG(15:0/0:0/0:0); enzyme: Lipase 3 (TGL3)
4. MG(15:0/0:0/0:0) + water => Palmitic acid + hydron + Glycerol; enzyme: Monoglyceride lipase (YJU3)

## Proteins
Diacylglycerol O-acyltransferase 1 (DGA1, YOR245C, Q08650); Probable 1-acyl-sn-glycerol-3-phosphate acyltransferase (SLC1, YDL052C, P33333); Glycerol-3-phosphate O-acyltransferase 1 (GPT1, YBL011W, P32784); Glycerol-3-phosphate O-acyltransferase 2 (GPT2, YKR067W, P36148); Lysophospholipid acyltransferase (ALE1, YOR175C, Q08548); CTP-dependent diacylglycerol kinase 1 (DGK1, YOR311C, Q12382); Sterol esterase TGL1 (TGL1, YKL140W, P34163); Lipase 2 (TGL2, YDR058C, P54857); Lipase 3 (TGL3, YMR313C, P40308); Lipase 5 (TGL5, YOR081C, Q12043); Lipase 4 (TGL4, YKR089C, P36165); Monoglyceride lipase (YJU3, YKL094W, P28321); Phosphatidic acid phosphohydrolase 1 (PAH1, YMR165C, P32567); Lysophosphatidic acid:oleoyl-CoA acyltransferase 1 (LOA1, YPR139C, Q06508)

## Metabolites
Coenzyme A; CDP; Palmitic acid; Glycerol 3-phosphate; Cytidine triphosphate; Glycerol; cerotic acid; hydron; water; phosphate; PA(16:0/16:1(9Z)); DG(12:0/20:0/0:0); LPA(12:0/0:0); MG(15:0/0:0/0:0); PA(12:0/20:0); TG(12:0/15:0/20:0)